glycolysis I (from glucose 6-phosphate) in Ligilactobacillus salivarius UCC118
Subsystem of Generated by homology with MetaCyc database (JunGeng/Microbiota-D3), a genome-scale metabolic model of Ligilactobacillus salivarius UCC118. It holds 9 reactions and 10 genes.

1. 2,3-bisphosphoglycerate-dependent phosphoglycerate mutase, EC 5.4.2.11
   2-phospho-D-glycerate <-> 3-phospho-D-glycerate  (system)
   Genes: YP_536145.1 or YP_536385.1

2. phosphoglycerate kinase;3-phosphoglycerate kinase, EC 2.7.2.3
   ATP + 3-phospho-D-glycerate <-> ADP + 3-phospho-D-glyceroyl-phosphate  (system)
   Genes: YP_536056.1
   Rhea 14804; KEGG R01512

3. glyceraldehyde-3-phosphate dehydrogenase;NAD-dependent glyceraldehyde-3-phosphate dehydrogenase;NAD+-dependent glyceraldehyde-3-phosphate dehydrogenase;glyceraldehyde 3-phosphate dehydrogenase, EC 1.2.1.12
   D-glyceraldehyde 3-phosphate + NAD+ + phosphate <-> 3-phospho-D-glyceroyl-phosphate + NADH + H+  (system)
   Genes: YP_536057.1
   Rhea 10303; KEGG R01061

4. enolase;phosphoglycerate enolase;phosphopyruvate hydratase, EC 4.2.1.11
   2-phospho-D-glycerate <-> phosphoenolpyruvate + H2O  (system)
   Genes: YP_536054.1
   Rhea 10167; KEGG R00658

5. pyruvate kinase, EC 2.7.1.40
   ADP + phosphoenolpyruvate + H+ -> ATP + pyruvate  (system)
   Genes: YP_535760.1
   Rhea 18157; KEGG R00200

6. phosphohexose isomerase;phosphoglucose isomerase;glucose-6-phosphate isomerase;Glucose-6-phosphate isomerase;glucose 6-phosphate isomerase, EC 5.3.1.9
   D-glucose-6-phosphate <-> beta-D-fructofuranose 6-phosphate  (system)
   Genes: YP_535356.1
   Rhea 11819; KEGG R00771

7. 6-phosphofructokinase;6-phosphofructose kinase, EC 2.7.1.11
   ATP + beta-D-fructofuranose 6-phosphate -> ADP + beta-D-fructose 1,6-bisphosphate + H+  (system)
   Genes: YP_535759.1
   Rhea 16110; KEGG R00756

8. fructose-bisphosphate aldolase;fructose-1,6-bisphosphate aldolase;D-fructose-1,6-bisphosphate D-glyceraldehyde-3-phosphate-lyase (glycerone-phosphate-forming);fructose bisphosphate aldolase;D-fructose 1,6-bisphosphate aldolase, EC 4.1.2.13
   beta-D-fructose 1,6-bisphosphate <-> glycerone phosphate + D-glyceraldehyde 3-phosphate  (system)
   Genes: YP_535299.1
   Rhea 14732; KEGG R01068

9. triose phosphate isomerase;D-glyceraldehyde-3-phosphate aldose-ketose-isomerase;triosephosphate isomerase;triose-phosphate isomerase, EC 5.3.1.1
   D-glyceraldehyde 3-phosphate <-> glycerone phosphate  (system)
   Genes: YP_536055.1
   Rhea 18588; KEGG R01015